YL31 (AGStecher/OMM12-Resource): UDP-N-acetylmuramoyl-pentapeptide biosynthesis III (meso-diaminopimelate containing)
Organism: Flavonifractor plautii
8 reactions and 8 genes.

1. Phosphoenolpyruvate:UDP-N-acetyl-D-glucosamine 1-carboxyvinyl-transferase, EC 2.5.1.7
   Phosphoenolpyruvate + UDP-N-acetylglucosamine => Phosphate + UDP-N-acetylglucosamine enolpyruvate  (cytosol)
   Genes: QQR05132_1 or QQR06669_1
   KEGG R00660; MetaNetX MNXR105032

2. UDP-N-acetylmuramate:NADP+ oxidoreductase, EC 1.3.1.98, 1.1.1.158
   H+ + NADH + UDP-N-acetylglucosamine enolpyruvate => NAD + UDP-MurNAc  (cytosol)
   Genes: QQR05546_1
   MetaNetX MNXR108012

3. UDP-N-acetylmuramate:L-alanine ligase (ADP-forming), EC 6.3.2.8
   ATP + L-Alanine + UDP-MurNAc => Phosphate + H+ + ADP + UDP-N-acetylmuramoyl-L-alanine  (cytosol)
   Genes: QQR06697_1
   MetaNetX MNXR105039

4. UDP-N-acetylmuramate:NADP+ oxidoreductase, EC 1.3.1.98, 1.1.1.158
   H+ + NADPH + UDP-N-acetylglucosamine enolpyruvate => NADP + UDP-MurNAc  (cytosol)
   Genes: QQR05546_1
   MetaNetX MNXR105041

5. D-AlanineD-Alanine ligase (ADP-forming), EC 6.3.2.4
   ATP + 2 D-Alanine => Phosphate + H+ + ADP + Ala-Ala  (cytosol)
   Genes: QQR05738_1 or QQR06087_1
   KEGG R01150; MetaNetX MNXR95678

6. UDP-N-acetylmuramoyl-L-alanyl-D-glutamyl-L-lysine:alanyl-D-alanine ligase (ADP-forming), EC 6.3.2.10
   ATP + Ala-Ala + UDP-N-acetylmuramoyl-L-alanyl-D-glutamyl-L-lysine => Phosphate + H+ + ADP + UDP-N-acetylmuramoyl-L-alanyl-D-glutamyl-L-lysyl-D-alanyl-D-alanine  (cytosol)
   Genes: QQR06086_1

7. UDP-N-acetylmuramoyl-L-alanyl-D-glutamyl-meso-2,6-diaminoheptanedioate:D-alanyl-D-alanine ligase(ADP-forming), EC 6.3.2.10
   ATP + Ala-Ala + UDP-N-acetylmuramoyl-L-alanyl-D-gamma-glutamyl-meso-2-6-diaminopimelate => Phosphate + H+ + ADP + UDP-N-acetylmuramoyl-L-alanyl-D-glutamyl-6-carboxy-L-lysyl-D-alanyl- D-alanine  (cytosol)
   Genes: QQR06086_1
   KEGG R04617; MetaNetX MNXR109004

8. UDP-N-acetylmuramoyl-L-alanyl-D-glutamate:(L)-meso-2,6-diaminoheptanedioate gamma-ligase (ADP-forming), EC 6.3.2.13
   ATP + meso-2,6-Diaminopimelate + UDP-N-acetylmuramoyl-L-alanyl-D-glutamate => Phosphate + H+ + ADP + UDP-N-acetylmuramoyl-L-alanyl-D-gamma-glutamyl-meso-2-6-diaminopimelate  (cytosol)
   Genes: QQR06673_1
   KEGG R02788; MetaNetX MNXR107722